M10_S153.asm1 (Gibbons-Lab/2023_cdiff_venturelli): D-Arginine and D-ornithine metabolism
Organism: an organism or community that the file does not name
5 reactions and 8 genes.
The model file names no subsystems; reactions are grouped by the subsystem or pathway that their identifiers have in BiGG, VMH, KEGG or MetaCyc, so a group may be only a fragment of its pathway.

1. ORNR
   Ornithine -> D-Ornithine  (cytosol)
   Genes: M10_S153_k141_112_246 or M10_S153_k141_30_70 or M10_S153_k141_71_192

2. O45AM
   D-Ornithine -> (2R,4S)-2,4-diaminopentanoate + H+  (cytosol)
   Genes: M10_S153_k141_30_67 and M10_S153_k141_30_68

3. DOP1
   (2R,4S)-2,4-diaminopentanoate + H2O + Nicotinamide adenine dinucleotide phosphate -> 2-amino-4-oxopentanoate + Nicotinamide adenine dinucleotide phosphate - reduced + Ammonium  (cytosol)
   Genes: M10_S153_k141_30_64

4. A24T
   2-amino-4-oxopentanoate + Coenzyme A -> Acetyl-CoA + D-Alanine  (cytosol)
   Genes: M10_S153_k141_30_65 and M10_S153_k141_30_66

5. DOP2
   (2R,4S)-2,4-diaminopentanoate + H2O + Nicotinamide adenine dinucleotide -> 2-amino-4-oxopentanoate + Nicotinamide adenine dinucleotide - reduced + Ammonium  (cytosol)
   Genes: M10_S153_k141_30_64

Genes: M10_S153_k141_30_65, M10_S153_k141_30_66, M10_S153_k141_30_64, M10_S153_k141_30_67, M10_S153_k141_30_68, M10_S153_k141_112_246, M10_S153_k141_30_70, M10_S153_k141_71_192